PKT (anicetdji/metabolic-modelling): Transport, Outer Membrane Porin (part 2 of 2)
Organism: Escherichia coli str. K-12 substr. MG1655
277 reactions and 10 genes.
The model file names no subsystems; reactions are grouped by the subsystem or pathway that their identifiers have in BiGG, VMH, KEGG or MetaCyc, so a group may be only a fragment of its pathway.

- Glycerol 2-phosphate [extracellular space] <=> Glycerol 2-phosphate [periplasm]. Glycerol-2-phosphate transport via diffusion (extracellular to periplasm), encoded by phoE [b0241] or ompF [b0929] or ompN [b1377] or ompC [b2215].
- Glycerol 3-phosphate [extracellular space] <=> Glycerol 3-phosphate [periplasm]. Glycerol-3-phosphate transport via diffusion (extracellular to periplasm), encoded by phoE [b0241] or ompF [b0929] or ompN [b1377] or ompC [b2215].
- (R)-Glycerate [extracellular space] <=> (R)-Glycerate [periplasm]. D-glycerate transport via diffusion (extracellular to periplasm), encoded by phoE [b0241] or ompF [b0929] or ompN [b1377] or ompC [b2215].
- Glycolate [extracellular space] <=> Glycolate [periplasm]. Glycolate transport via diffusion (extracellular to periplasm), encoded by phoE [b0241] or ompF [b0929] or ompN [b1377] or ompC [b2215].
- Glycerol [extracellular space] <=> Glycerol [periplasm]. Glycerol transport via diffusion (extracellular to periplasm), encoded by phoE [b0241] or ompF [b0929] or ompN [b1377] or ompC [b2215].
- Glycine [extracellular space] <=> Glycine [periplasm]. Glycine transport via diffusion (extracellular to periplasm), encoded by phoE [b0241] or ompF [b0929] or ompN [b1377] or ompC [b2215].
- GMP [extracellular space] <=> GMP [periplasm]. GMP transport via diffusion (extracellular to periplasm), encoded by ompC [b2215] or phoE [b0241] or ompF [b0929] or ompN [b1377].
- Guanosine [extracellular space] <=> Guanosine [periplasm]. Guanosine transport via diffusion (extracellular to periplasm), encoded by phoE [b0241] or ompF [b0929] or ompN [b1377] or ompC [b2215].
- Oxidized glutathione [extracellular space] <=> Oxidized glutathione [periplasm]. Glutathione (ox) transport via diffusion (extracellular to periplasm), encoded by phoE [b0241] or ompF [b0929] or ompN [b1377] or ompC [b2215].
- Reduced glutathione [extracellular space] <=> Reduced glutathione [periplasm]. Glutathione transport via diffusion (extracellular to periplasm), encoded by phoE [b0241] or ompF [b0929] or ompN [b1377] or ompC [b2215].
- GTP [extracellular space] <=> GTP [periplasm]. GTP transport via diffusion (extracellular to periplasm), encoded by ompN [b1377] or ompC [b2215] or phoE [b0241] or ompF [b0929].
- Hydrogen peroxide [extracellular space] <=> Hydrogen peroxide [periplasm]. Hydrogen peroxide transport via diffusion (external), encoded by phoE [b0241] or ompF [b0929] or ompN [b1377] or ompC [b2215].
- H2O [extracellular space] <=> H2O [periplasm]. H2O transport via diffusion (extracellular to periplasm), encoded by ompL [b3875] or spontaneous or ompG [b1319] or ompA [b0957] or ompC [b2215] or phoE [b0241] or ompN [b1377] or ompF [b0929].
- Hydrogen sulfide [extracellular space] <=> Hydrogen sulfide [periplasm]. H2s transport via diffusion (extracellular to periplasm), encoded by ompN [b1377] or ompC [b2215] or phoE [b0241] or ompF [b0929].
- Hydrogen [extracellular space] <=> Hydrogen [periplasm]. Hydrogen transport via diffusion (extracellular to periplasm), encoded by phoE [b0241] or ompF [b0929] or ompN [b1377] or ompC [b2215].
- 3-hydroxycinnamic acid [extracellular space] <=> 3-hydroxycinnamic acid [periplasm]. 3-hydroxycinnamic acid transport via diffusion (extracellular to periplasm), encoded by phoE [b0241] or ompF [b0929] or ompN [b1377] or ompC [b2215].
- Mercury charged 2 [extracellular space] <=> Mercury charged 2 [periplasm]. Mercury (Hg+2) transport via diffusion (extracellular to periplasm), encoded by phoE [b0241] or ompF [b0929] or ompN [b1377] or ompC [b2215].
- L-Histidine [extracellular space] <=> L-Histidine [periplasm]. L-histidine transport via diffusion (extracellular to periplasm), encoded by phoE [b0241] or ompF [b0929] or ompN [b1377] or ompC [b2215].
- L-Homoserine [extracellular space] <=> L-Homoserine [periplasm]. L-homoserine transport via diffusion (extracellular to periplasm), encoded by phoE [b0241] or ompF [b0929] or ompN [b1377] or ompC [b2215].
- 3-(3-hydroxy-phenyl)propionate [extracellular space] <=> 3-(3-hydroxy-phenyl)propionate [periplasm]. 3-(3-hydroxyphenyl)propionate transport via diffusion (extracellular to periplasm), encoded by ompF [b0929] or ompN [b1377] or ompC [b2215] or phoE [b0241].
- Hexanoate (n-C6:0) [extracellular space] <=> Hexanoate (n-C6:0) [periplasm]. Hexanoate transport via diffusion (extracellular to periplasm), encoded by phoE [b0241] or ompF [b0929] or ompN [b1377] or ompC [b2215].
- Hypoxanthine [extracellular space] <=> Hypoxanthine [periplasm]. Hypoxanthine transport via diffusion (extracellular to periplasm), encoded by ompC [b2215] or phoE [b0241] or ompF [b0929] or ompN [b1377].
- H+ [extracellular space] <=> H+ [periplasm]. Proton transport via diffusion (extracellular to periplasm), encoded by phoE [b0241] or ompF [b0929] or ompN [b1377] or ompC [b2215].
- L-Idonate [extracellular space] <=> L-Idonate [periplasm]. L-idonate transport via diffusion (extracellular to periplasm), encoded by phoE [b0241] or ompF [b0929] or ompN [b1377] or ompC [b2215].
- L-Isoleucine [extracellular space] <=> L-Isoleucine [periplasm]. L-isoleucine transport via diffusion (extracellular to periplasm), encoded by phoE [b0241] or ompF [b0929] or ompN [b1377] or ompC [b2215].
- IMP [extracellular space] <=> IMP [periplasm]. IMP transport via diffusion (extracellular to periplasm), encoded by phoE [b0241] or ompF [b0929] or ompN [b1377] or ompC [b2215].
- Indole [extracellular space] <=> Indole [periplasm]. Indole transport via diffusion (extracellular to periplasm), encoded by phoE [b0241] or ompF [b0929] or ompN [b1377] or ompC [b2215].
- Myo-Inositol [extracellular space] <=> Myo-Inositol [periplasm]. Inositol transport via diffusion (extracellular to periplasm), encoded by phoE [b0241] or ompF [b0929] or ompN [b1377] or ompC [b2215].
- Isethionic acid [extracellular space] <=> Isethionic acid [periplasm]. Isethionate transport via diffusion (extracellular to periplasm), encoded by phoE [b0241] or ompF [b0929] or ompN [b1377] or ompC [b2215].
- Potassium [extracellular space] <=> Potassium [periplasm]. Potassium transport via diffusion (extracellular to periplasm), encoded by phoE [b0241] or ompF [b0929] or ompN [b1377] or ompC [b2215].
- L-alanine-D-glutamate [extracellular space] <=> L-alanine-D-glutamate [periplasm]. L-alanyl-D-glutamate transport via diffusion (extracellular to periplasm), encoded by ompC [b2215] or ompN [b1377] or phoE [b0241] or ompF [b0929].
- L-alanine-L-glutamate [extracellular space] <=> L-alanine-L-glutamate [periplasm]. L-alanyl-L-glutamate transport via diffusion (extracellular to periplasm), encoded by ompN [b1377] or phoE [b0241] or ompF [b0929] or ompC [b2215].
- Lactose [extracellular space] <=> Lactose [periplasm]. Lactose transport via diffusion (extracellular to periplasm), encoded by phoE [b0241] or ompF [b0929] or ompN [b1377] or ompC [b2215].
- L-Leucine [extracellular space] <=> L-Leucine [periplasm]. L-leucine transport via diffusion (extracellular to periplasm), encoded by phoE [b0241] or ompF [b0929] or ompN [b1377] or ompC [b2215].
- Lipoate [extracellular space] <=> Lipoate [periplasm]. Lipoate transport via diffusion (extracellular to periplasm), encoded by ompN [b1377] or ompC [b2215] or ompF [b0929] or phoE [b0241].
- L-Lysine [extracellular space] <=> L-Lysine [periplasm]. L-lysine transport via diffusion (extracellular to periplasm), encoded by phoE [b0241] or ompF [b0929] or ompN [b1377] or ompC [b2215].
- L-Lyxose [extracellular space] <=> L-Lyxose [periplasm]. L-Lyxose transport via diffusion (extracellular to periplasm), encoded by phoE [b0241] or ompF [b0929] or ompN [b1377] or ompC [b2215].
- L-Lactate [extracellular space] <=> L-Lactate [periplasm]. L-lactate transport via diffusion (extracellular to periplasm), encoded by ompF [b0929] or ompN [b1377] or ompC [b2215] or phoE [b0241].
- D-Malate [extracellular space] <=> D-Malate [periplasm]. D-Malate transport via diffusion (extracellular to periplasm), encoded by ompN [b1377] or ompC [b2215] or phoE [b0241] or ompF [b0929].
- L-Malate [extracellular space] <=> L-Malate [periplasm]. Malate transport via diffusion (extracellular to periplasm), encoded by phoE [b0241] or ompF [b0929] or ompN [b1377] or ompC [b2215].
- D-Mannose 6-phosphate [extracellular space] <=> D-Mannose 6-phosphate [periplasm]. Mannose 6-phosphate transport via diffusion (extracellular to periplasm), encoded by ompC [b2215] or phoE [b0241] or ompF [b0929] or ompN [b1377].
- 2(alpha-D-Mannosyl)-D-glycerate [extracellular space] <=> 2(alpha-D-Mannosyl)-D-glycerate [periplasm]. 2-O-alpha-mannosyl-D-glycerate transport via diffusion (extracellular to periplasm), encoded by phoE [b0241] or ompF [b0929] or ompN [b1377] or ompC [b2215].
- D-Mannose [extracellular space] <=> D-Mannose [periplasm]. D-mannose transport via diffusion (extracellular to periplasm), encoded by phoE [b0241] or ompF [b0929] or ompN [b1377] or ompC [b2215].
- Melibiose [extracellular space] <=> Melibiose [periplasm]. Melibiose transport via diffusion (extracellular to periplasm), encoded by phoE [b0241] or ompF [b0929] or ompN [b1377] or ompC [b2215].
- Methanol [extracellular space] <=> Methanol [periplasm]. Methanol transport via diffusion (extracellular to periplasm), encoded by ompF [b0929] or ompN [b1377] or ompC [b2215] or phoE [b0241].
- D-Methionine [extracellular space] <=> D-Methionine [periplasm]. D-methionine transport via diffusion (extracellular to periplasm), encoded by phoE [b0241] or ompF [b0929] or ompN [b1377] or ompC [b2215].
- L-Methionine Sulfoxide [extracellular space] <=> L-Methionine Sulfoxide [periplasm]. L-methionine S-oxide diffusion (extracellular), encoded by phoE [b0241] or ompF [b0929] or ompN [b1377] or ompC [b2215].
- L-methionine-R-sulfoxide [extracellular space] <=> L-methionine-R-sulfoxide [periplasm]. L-methionine R-oxide diffusion (extracellular), encoded by phoE [b0241] or ompF [b0929] or ompN [b1377] or ompC [b2215].
- L-Methionine [extracellular space] <=> L-Methionine [periplasm]. L-methionine transport via diffusion (extracellular to periplasm), encoded by phoE [b0241] or ompF [b0929] or ompN [b1377] or ompC [b2215].
- Magnesium [extracellular space] <=> Magnesium [periplasm]. Magnesium (Mg+2) transport via diffusion (extracellular to periplasm), encoded by phoE [b0241] or ompF [b0929] or ompN [b1377] or ompC [b2215].
- Minocycline [extracellular space] <=> Minocycline [periplasm]. Minocycline transport via diffusion (extracellular to periplasm), encoded by ompN [b1377] or phoE [b0241] or ompF [b0929] or ompC [b2215].
- S-Methyl-L-methionine [extracellular space] <=> S-Methyl-L-methionine [periplasm]. S-methyl-L-methionine transport via diffusion (extracellular to periplasm), encoded by phoE [b0241] or ompF [b0929] or ompN [b1377] or ompC [b2215].
- D-Mannitol [extracellular space] <=> D-Mannitol [periplasm]. Mannitol transport via diffusion (extracellular to periplasm), encoded by ompN [b1377] or ompC [b2215] or phoE [b0241] or ompF [b0929].
- Manganese [extracellular space] <=> Manganese [periplasm]. Manganese (Mn+2) transport via diffusion (extracellular to periplasm), encoded by phoE [b0241] or ompF [b0929] or ompN [b1377] or ompC [b2215].
- Molybdate [extracellular space] <=> Molybdate [periplasm]. Molybdate transport via diffusion (extracellular to periplasm), encoded by phoE [b0241] or ompF [b0929] or ompN [b1377] or ompC [b2215].
- Methanesulfonate [extracellular space] <=> Methanesulfonate [periplasm]. Methanesulfonate transport via diffusion (extracellular to periplasm), encoded by phoE [b0241] or ompF [b0929] or ompN [b1377] or ompC [b2215].
- Nitrous oxide [extracellular space] <=> Nitrous oxide [periplasm]. Nitrious oxide transport via diffusion (extracellular to periplasm), encoded by phoE [b0241] or ompF [b0929] or ompN [b1377] or ompC [b2215].
- Nicotinate [extracellular space] <=> Nicotinate [periplasm]. Nicotinic acid transport via diffusion (extracellular to periplasm), encoded by phoE [b0241] or ompF [b0929] or ompN [b1377] or ompC [b2215].
- Sodium [extracellular space] <=> Sodium [periplasm]. Sodium transport via diffusion (extracellular to periplasm), encoded by phoE [b0241] or ompF [b0929] or ompN [b1377] or ompC [b2215].
- Ammonium [extracellular space] <=> Ammonium [periplasm]. Ammonia transport via diffusion (extracellular to periplasm), encoded by ompN [b1377] or ompC [b2215] or phoE [b0241] or ompF [b0929].
- Nickel [extracellular space] <=> Nickel [periplasm]. Nickel transport via diffusion (extracellular to periplasm), encoded by phoE [b0241] or ompF [b0929] or ompN [b1377] or ompC [b2215].
- NMN [extracellular space] <=> NMN [periplasm]. NMN transport via diffusion (extracellular to periplasm), encoded by phoE [b0241] or ompF [b0929] or ompN [b1377] or ompC [b2215].
- Nitrite [extracellular space] <=> Nitrite [periplasm]. Nitrite transport via diffusion (extracellular to periplasm), encoded by phoE [b0241] or ompF [b0929] or ompN [b1377] or ompC [b2215].
- Nitrate [extracellular space] <=> Nitrate [periplasm]. Nitrate transport via diffusion (extracellular to periplasm), encoded by ompN [b1377] or phoE [b0241] or ompF [b0929] or ompC [b2215].
- Nitric oxide [extracellular space] <=> Nitric oxide [periplasm]. Nitric oxide transport via diffusion (extracellular to periplasm), encoded by phoE [b0241] or ompF [b0929] or ompN [b1377] or ompC [b2215].
- Superoxide anion [extracellular space] <=> Superoxide anion [periplasm]. Superoxide anion transport via diffusion (extracellular to periplasm), encoded by ompN [b1377] or ompC [b2215] or phoE [b0241] or ompF [b0929].
- O2 [extracellular space] <=> O2 [periplasm]. Oxygen transport via diffusion (extracellular to periplasm), encoded by phoE [b0241] or ompF [b0929] or ompN [b1377] or ompC [b2215].
- Octanoate (n-C8:0) [extracellular space] <=> Octanoate (n-C8:0) [periplasm]. Octanoate transport via diffusion (extracellular to periplasm), encoded by phoE [b0241] or ompF [b0929] or ompN [b1377] or ompC [b2215].
- Ornithine [extracellular space] <=> Ornithine [periplasm]. Ornithine transport via diffusion (extracellular to periplasm), encoded by phoE [b0241] or ompF [b0929] or ompN [b1377] or ompC [b2215].
- Orotate [extracellular space] <=> Orotate [periplasm]. Orotate transport via diffusion (extracellular to periplasm), encoded by ompN [b1377] or ompF [b0929] or ompC [b2215] or phoE [b0241].
- Phenylacetaldehyde [extracellular space] <=> Phenylacetaldehyde [periplasm]. Phenethylacetaldehyde transport via diffusion (extracellular to periplasm), encoded by phoE [b0241] or ompF [b0929] or ompN [b1377] or ompC [b2215].
- Phenethylamine [extracellular space] <=> Phenethylamine [periplasm]. Phenethylamine transport via diffusion (extracellular to periplasm), encoded by phoE [b0241] or ompF [b0929] or ompN [b1377] or ompC [b2215].
- L-Phenylalanine [extracellular space] <=> L-Phenylalanine [periplasm]. L-phenylalanine transport via diffusion (extracellular to periplasm), encoded by phoE [b0241] or ompF [b0929] or ompN [b1377] or ompC [b2215].
- Phosphate [extracellular space] <=> Phosphate [periplasm]. Phosphate transport via diffusion (extracellular to periplasm), encoded by phoE [b0241] or ompF [b0929] or ompN [b1377] or ompC [b2215].
- (R)-Pantothenate [extracellular space] <=> (R)-Pantothenate [periplasm]. Pantothenate transport via diffusion (extracellular to periplasm), encoded by phoE [b0241] or ompF [b0929] or ompN [b1377] or ompC [b2215].
- Propanal [extracellular space] <=> Propanal [periplasm]. Propanal transport via diffusion (extracellular to periplasm), encoded by phoE [b0241] or ompF [b0929] or ompN [b1377] or ompC [b2215].
- Propionate (n-C3:0) [extracellular space] <=> Propionate (n-C3:0) [periplasm]. Propionate transport via diffusion, encoded by phoE [b0241] or ompN [b1377] or ompF [b0929] or ompC [b2215].
- Phenylpropanoate [extracellular space] <=> Phenylpropanoate [periplasm]. 3-phenylpropionate transport via diffusion (extracellular to periplasm), encoded by phoE [b0241] or ompF [b0929] or ompN [b1377] or ompC [b2215].
- Phosphonate [extracellular space] <=> Phosphonate [periplasm]. Phosphonate transport via diffusion (extracellular to periplasm), encoded by phoE [b0241] or ompF [b0929] or ompN [b1377] or ompC [b2215].
- L-Prolinylglycine [extracellular space] <=> L-Prolinylglycine [periplasm]. L-Prolinylglycine transport via diffusion (extracellular to periplasm), encoded by phoE [b0241] or ompF [b0929] or ompN [b1377] or ompC [b2215].
- L-Proline [extracellular space] <=> L-Proline [periplasm]. L-proline transport via diffusion (extracellular to periplasm), encoded by ompN [b1377] or ompC [b2215] or phoE [b0241] or ompF [b0929].
- Psicoselysine [extracellular space] <=> Psicoselysine [periplasm]. Psicoselysine transporter via diffusion (extracellular), encoded by ompF [b0929] or ompC [b2215] or ompN [b1377] or phoE [b0241].
- O-Phospho-L-serine [extracellular space] <=> O-Phospho-L-serine [periplasm]. Phospho-L-serine transport via diffusion (extracellular to periplasm), encoded by phoE [b0241] or ompF [b0929] or ompN [b1377] or ompC [b2215].
- Pseudouridine [extracellular space] <=> Pseudouridine [periplasm]. Pseudouridine transport via diffusion (extracellular to periplasm), encoded by ompF [b0929] or ompN [b1377] or ompC [b2215] or phoE [b0241].
- Putrescine [extracellular space] <=> Putrescine [periplasm]. Putrescine transport via diffusion (extracellular to periplasm), encoded by phoE [b0241] or ompF [b0929] or ompN [b1377] or ompC [b2215].
- Pyridoxamine [extracellular space] <=> Pyridoxamine [periplasm]. Pyridoxamine transport via diffusion (extracellular), encoded by ompC [b2215] or ompF [b0929] or ompN [b1377] or phoE [b0241].
- Pyridoxine [extracellular space] <=> Pyridoxine [periplasm]. Pyridoxine transport via diffusion (extracellular), encoded by ompC [b2215] or ompF [b0929] or ompN [b1377] or phoE [b0241].
- Pyridoxal [extracellular space] <=> Pyridoxal [periplasm]. Pyridoxal transport via diffusion (extracellular), encoded by ompC [b2215] or ompF [b0929] or ompN [b1377] or phoE [b0241].
- Pyruvate [extracellular space] <=> Pyruvate [periplasm]. Pyruvate transport via diffusion (extracellular to periplasm), encoded by phoE [b0241] or ompF [b0929] or ompN [b1377] or ompC [b2215].
- Quinate [extracellular space] <=> Quinate [periplasm]. Quinate transport via diffusion (extracellular to periplasm), encoded by ompC [b2215] or ompN [b1377] or phoE [b0241] or ompF [b0929].
- Alpha-D-Ribose 5-phosphate [extracellular space] <=> Alpha-D-Ribose 5-phosphate [periplasm]. Ribose 5-phosphate transport via diffusion (extracellular to periplasm), encoded by phoE [b0241] or ompF [b0929] or ompN [b1377] or ompC [b2215].
- D-Ribose [extracellular space] <=> D-Ribose [periplasm]. Ribose transport via diffusion (extracellular to periplasm), encoded by phoE [b0241] or ompF [b0929] or ompN [b1377] or ompC [b2215].
- L-Rhamnose [extracellular space] <=> L-Rhamnose [periplasm]. L-rhamnose transport via diffusion (extracellular to periplasm), encoded by phoE [b0241] or ompC [b2215] or ompF [b0929] or ompN [b1377].
- D-Sorbitol [extracellular space] <=> D-Sorbitol [periplasm]. D-sorbitol transport via diffusion (extracellular to periplasm), encoded by phoE [b0241] or ompF [b0929] or ompN [b1377] or ompC [b2215].
- Selenate [extracellular space] <=> Selenate [periplasm]. Selenate transport via diffusion (extracellular to periplasm), encoded by ompN [b1377] or ompF [b0929] or ompC [b2215] or phoE [b0241].
- L-Serine [extracellular space] <=> L-Serine [periplasm]. L-serine transport via diffusion (extracellular to periplasm), encoded by phoE [b0241] or ompF [b0929] or ompN [b1377] or ompC [b2215].
- Shikimate [extracellular space] <=> Shikimate [periplasm]. Shikimate transport via diffusion (extracellular to periplasm), encoded by phoE [b0241] or ompF [b0929] or ompN [b1377] or ompC [b2215].
- Selenite [extracellular space] <=> Selenite [periplasm]. Selenite transport via diffusion (extracellular to periplasm), encoded by ompN [b1377] or ompF [b0929] or ompC [b2215] or phoE [b0241].
- Sulfur dioxide [extracellular space] <=> Sulfur dioxide [periplasm]. SO2 transport via diffusion (extracellular to periplasm), encoded by phoE [b0241] or ompF [b0929] or ompN [b1377] or ompC [b2215].
- Sulfite [extracellular space] <=> Sulfite [periplasm]. Sulfite transport via diffusion (extracellular to periplasm), encoded by phoE [b0241] or ompF [b0929] or ompN [b1377] or ompC [b2215].
- Sulfate [extracellular space] <=> Sulfate [periplasm]. Sulfate transport via diffusion (extracellular to periplasm), encoded by phoE [b0241] or ompF [b0929] or ompN [b1377] or ompC [b2215].
- Spermidine [extracellular space] <=> Spermidine [periplasm]. Spermidine transport via diffusion (extracellular to periplasm), encoded by ompC [b2215] or phoE [b0241] or ompF [b0929] or ompN [b1377].
- Succinate [extracellular space] <=> Succinate [periplasm]. Succinate transport via diffusion (extracellular to periplasm), encoded by phoE [b0241] or ompF [b0929] or ompN [b1377] or ompC [b2215].
- Sucrose [extracellular space] <=> Sucrose [periplasm]. Sucrose transport transport via diffusion (extracellular to periplasm), encoded by phoE [b0241] or ompF [b0929] or ompN [b1377] or ompC [b2215].
- H+ [periplasm] + Sucrose [periplasm] => H+ [cytosol] + Sucrose [cytosol]. Sucrose Transport via permease, encoded by cscB.
- Sulfoacetate [extracellular space] <=> Sulfoacetate [periplasm]. Sulfoaceate transport via diffusion (extracellular to periplasm), encoded by ompN [b1377] or ompC [b2215] or phoE [b0241] or ompF [b0929].
- D-tartrate [extracellular space] <=> D-tartrate [periplasm]. D-tartrate transport via diffusion (extracellular to periplasm), encoded by ompN [b1377] or ompC [b2215] or phoE [b0241] or ompF [b0929].
- L-tartrate [extracellular space] <=> L-tartrate [periplasm]. Tartrate transport via diffusion (extracellular to periplasm), encoded by phoE [b0241] or ompF [b0929] or ompN [b1377] or ompC [b2215].
- Taurine [extracellular space] <=> Taurine [periplasm]. Taurine transport via diffusion (extracellular to periplasm), encoded by phoE [b0241] or ompF [b0929] or ompN [b1377] or ompC [b2215].
- Thiocyanate [extracellular space] <=> Thiocyanate [periplasm]. Thiocyanate transport via diffusion (extracellular to periplasm), encoded by phoE [b0241] or ompF [b0929] or ompN [b1377] or ompC [b2215].
- Thymidine [extracellular space] <=> Thymidine [periplasm]. Thymidine transport via diffusion (extracellular to periplasm), encoded by phoE [b0241] or ompF [b0929] or ompN [b1377] or ompC [b2215].
- Thiamin [extracellular space] <=> Thiamin [periplasm]. Thiamine transport via diffusion (extracellular to periplasm), encoded by phoE [b0241] or ompF [b0929] or ompN [b1377] or ompC [b2215].
- L-Threonine O-3-phosphate [extracellular space] <=> L-Threonine O-3-phosphate [periplasm]. Phospho-L-threonine transport via diffusion (extracellular to periplasm), encoded by phoE [b0241] or ompF [b0929] or ompN [b1377] or ompC [b2215].
- L-Threonine [extracellular space] <=> L-Threonine [periplasm]. L-threonine transport via diffusion (extracellular to periplasm), encoded by phoE [b0241] or ompF [b0929] or ompN [b1377] or ompC [b2215].
- Thymine [extracellular space] <=> Thymine [periplasm]. Thymine transport via diffusion (extracellular to periplasm), encoded by phoE [b0241] or ompN [b1377] or ompC [b2215] or ompF [b0929].
- Trimethylamine N-oxide [extracellular space] <=> Trimethylamine N-oxide [periplasm]. Trimethylamine N-oxide transport via diffusion (extracellular to periplasm), encoded by phoE [b0241] or ompF [b0929] or ompN [b1377] or ompC [b2215].
- Trimethylamine [extracellular space] <=> Trimethylamine [periplasm]. Trimethylamine transport via diffusion (extracellular to periplasm), encoded by phoE [b0241] or ompF [b0929] or ompN [b1377] or ompC [b2215].
- Trehalose [extracellular space] <=> Trehalose [periplasm]. Trehalose transport via diffusion (extracellular to periplasm), encoded by phoE [b0241] or ompF [b0929] or ompN [b1377] or ompC [b2215].
- L-Tryptophan [extracellular space] <=> L-Tryptophan [periplasm]. L-tryptophan transport via diffusion (extracellular to periplasm), encoded by phoE [b0241] or ompF [b0929] or ompN [b1377] or ompC [b2215].
- Thiosulfate [extracellular space] <=> Thiosulfate [periplasm]. Thiosulfate transport via diffusion (extracellular to periplasm), encoded by phoE [b0241] or ompF [b0929] or ompN [b1377] or ompC [b2215].
- Tetracycline [extracellular space] <=> Tetracycline [periplasm]. Tetracycline transport via diffusion (extracellular to periplasm), encoded by ompF [b0929] or phoE [b0241] or ompN [b1377] or ompC [b2215].
- Tungstate [extracellular space] <=> Tungstate [periplasm]. Tungstate transport via diffusion (extracellular to periplasm), encoded by ompF [b0929] or ompC [b2215] or ompN [b1377] or phoE [b0241].
- Tyramine [extracellular space] <=> Tyramine [periplasm]. Tyramine transport via diffusion (extracellular to periplasm), encoded by phoE [b0241] or ompF [b0929] or ompN [b1377] or ompC [b2215].
- Phosphotyrosine [extracellular space] <=> Phosphotyrosine [periplasm]. Phopho-L-tyrosine transport via diffusion (extracellular to periplasm), encoded by phoE [b0241] or ompF [b0929] or ompN [b1377] or ompC [b2215].
- L-Tyrosine [extracellular space] <=> L-Tyrosine [periplasm]. L-tyrosine transport via diffusion (extracellular to periplasm), encoded by phoE [b0241] or ompF [b0929] or ompN [b1377] or ompC [b2215].
- UDP-N-acetyl-D-glucosamine [extracellular space] <=> UDP-N-acetyl-D-glucosamine [periplasm]. UDP-N-acetyl-D-glucosamine transport via diffusion (extracellular to periplasm), encoded by phoE [b0241] or ompF [b0929] or ompN [b1377] or ompC [b2215].
- UDP-N-acetyl-D-galactosamine [extracellular space] <=> UDP-N-acetyl-D-galactosamine [periplasm]. UDP-N-acetyl-D-galactosamine transport via diffusion (extracellular to periplasm), encoded by phoE [b0241] or ompF [b0929] or ompN [b1377] or ompC [b2215].
- UDPgalactose [extracellular space] <=> UDPgalactose [periplasm]. UDPgalactose transport via diffusion (extracellular to periplasm), encoded by ompF [b0929] or ompN [b1377] or ompC [b2215] or phoE [b0241].
- UDP-D-glucuronate [extracellular space] <=> UDP-D-glucuronate [periplasm]. UDP-D-glucuronate transport via diffusion (extracellular to periplasm), encoded by phoE [b0241] or ompF [b0929] or ompN [b1377] or ompC [b2215].
- UDPglucose [extracellular space] <=> UDPglucose [periplasm]. UDPglucose transport via diffusion (extracellular to periplasm), encoded by phoE [b0241] or ompF [b0929] or ompN [b1377] or ompC [b2215].
- UMP [extracellular space] <=> UMP [periplasm]. UMP transport via diffusion (extracellular to periplasm), encoded by ompF [b0929] or ompN [b1377] or ompC [b2215] or phoE [b0241].
- Urate [extracellular space] <=> Urate [periplasm]. Uric acid transport, encoded by ompC [b2215] or phoE [b0241] or ompF [b0929] or ompN [b1377].
- Uracil [extracellular space] <=> Uracil [periplasm]. Uracil transport via diffusion (extracellular to periplasm), encoded by phoE [b0241] or ompF [b0929] or ompN [b1377] or ompC [b2215].
- Urea [extracellular space] <=> Urea [periplasm]. Urea transport via diffusion (extracellular to periplasm), encoded by phoE [b0241] or ompF [b0929] or ompN [b1377] or ompC [b2215].
- L-Valine [extracellular space] <=> L-Valine [periplasm]. L-valine transport via diffusion (extracellular to periplasm), encoded by phoE [b0241] or ompF [b0929] or ompN [b1377] or ompC [b2215].
- Xanthine [extracellular space] <=> Xanthine [periplasm]. Xanthine transport via diffusion (extracellular to periplasm), encoded by phoE [b0241] or ompF [b0929] or ompN [b1377] or ompC [b2215].
- Xanthosine 5'-phosphate [extracellular space] <=> Xanthosine 5'-phosphate [periplasm]. XMP transport via diffusion (extracellular to periplasm), encoded by phoE [b0241] or ompF [b0929] or ompN [b1377] or ompC [b2215].
- Xanthosine [extracellular space] <=> Xanthosine [periplasm]. Xanthosine transport via diffusion (extracellular to periplasm), encoded by phoE [b0241] or ompF [b0929] or ompN [b1377] or ompC [b2215].
- L-Xylulose [extracellular space] <=> L-Xylulose [periplasm]. L-xylulose transport via diffusion (extracellular to periplasm), encoded by phoE [b0241] or ompF [b0929] or ompN [b1377] or ompC [b2215].
- D-Xylose [extracellular space] <=> D-Xylose [periplasm]. D-xylose transport via diffusion (extracellular to periplasm), encoded by phoE [b0241] or ompF [b0929] or ompN [b1377] or ompC [b2215].
- Zinc [extracellular space] <=> Zinc [periplasm]. Zinc (Zn+2) transport via diffusion (extracellular to periplasm), encoded by phoE [b0241] or ompF [b0929] or ompN [b1377] or ompC [b2215].